A KEGG organism pathway
Organism: Haloferax larsenii (Prokaryotes > Archaea > Methanobacteriota > Haloferax)
Genes are placed on KEGG's reference pathway by orthology. The organism may not use every step.

## Reaction sequence 1 (genes listed for only part of it)
1) Acetyl-CoA + Oxaloacetate <=> Citrate. Citrate + CoA <=> Acetyl-CoA + H2O + Oxaloacetate (R00351, EC 2.3.3.1, 2.3.3.5). Catalysed by citrate synthase: KU306_12505; 2-methylcitrate synthase: KU306_06910.
2) Citrate => Isocitrate. Citrate <=> cis-Aconitate + H2O (R01325, EC 4.2.1.3). Catalysed by aconitate hydratase A / 2-methylisocitrate dehydratase: KU306_02750, KU306_07260. Then: Isocitrate <=> cis-Aconitate + H2O (R01900, EC 4.2.1.3). Catalysed by aconitate hydratase A / 2-methylisocitrate dehydratase: KU306_02750, KU306_07260. Alternatively: Citrate <=> Isocitrate (R01324, EC 4.2.1.3). Catalysed by aconitate hydratase A / 2-methylisocitrate dehydratase: KU306_02750, KU306_07260.
3) Isocitrate => 2-Oxoglutarate. Isocitrate + NADP+ <=> Oxalosuccinate + NADPH + H+ (R01899, EC 1.1.1.42). Catalysed by isocitrate dehydrogenase: icd (KU306_15735). Then: Oxalosuccinate <=> 2-Oxoglutarate + CO2 (R00268, EC 1.1.1.42). Catalysed by isocitrate dehydrogenase: icd. Alternatively: Isocitrate + NADP+ <=> 2-Oxoglutarate + CO2 + NADPH + H+ (R00267, EC 1.1.1.42). Catalysed by isocitrate dehydrogenase: icd.
4) 2-Oxoglutarate + Enzyme N6-(lipoyl)lysine => [Dihydrolipoyllysine-residue succinyltransferase] S-succinyldihydrolipoyllysine. Reaction R00621 then R03316 or R01700. No gene is listed for this step.
5) [Dihydrolipoyllysine-residue succinyltransferase] S-succinyldihydrolipoyllysine => Succinyl-CoA + Enzyme N6-(dihydrolipoyl)lysine. Reaction R02570. No gene is listed for this step.
6) Enzyme N6-(dihydrolipoyl)lysine => Enzyme N6-(lipoyl)lysine. Enzyme N6-(dihydrolipoyl)lysine + NAD+ <=> Enzyme N6-(lipoyl)lysine + NADH + H+ (R07618, EC 1.8.1.4). Catalysed by dihydrolipoyl dehydrogenase: lpdA (KU306_04340).
- Alternative to steps 4-5: 2-Oxoglutarate <=> Succinyl-CoA. 2 Reduced ferredoxin + Succinyl-CoA + CO2 + 2 H+ <=> 2 Oxidized ferredoxin + 2-Oxoglutarate + CoA (R01197, EC 1.2.7.11, 1.2.7.3). Catalysed by 2-oxoglutarate/2-oxoacid ferredoxin oxidoreductase subunit alpha: KU306_09065; 2-oxoglutarate/2-oxoacid ferredoxin oxidoreductase subunit beta: KU306_09060.
7) Succinyl-CoA <=> Succinate. ATP + Succinate + CoA <=> ADP + Orthophosphate + Succinyl-CoA (R00405, EC 6.2.1.5). Catalysed by succinyl-CoA synthetase alpha subunit: sucD (KU306_00440); succinyl-CoA synthetase beta subunit: sucC (KU306_00445). Alternatively: Succinyl-CoA + Acetate <=> Acetyl-CoA + Succinate (R10343, EC 2.8.3.18). Catalysed by succinyl-CoA:acetate CoA-transferase: KU306_05950.
8) Succinate <=> Fumarate. Quinone + Succinate <=> Hydroquinone + Fumarate (R02164, EC 1.3.5.1). Catalysed by succinate dehydrogenase flavoprotein subunit: KU306_14490; succinate dehydrogenase iron-sulfur subunit: KU306_14485; succinate dehydrogenase cytochrome b subunit: sdhC (KU306_14475); succinate dehydrogenase membrane anchor subunit: KU306_14480.
9) Fumarate <=> (S)-Malate. (S)-Malate <=> Fumarate + H2O (R01082, EC 4.2.1.2). Catalysed by fumarate hydratase, class II: KU306_14000.
10) (S)-Malate <=> Oxaloacetate. (S)-Malate + NAD+ <=> Oxaloacetate + NADH + H+ (R00342, EC 1.1.1.37). Catalysed by malate dehydrogenase: KU306_04620.

## Reaction sequence 2
1) Glycerone phosphate <=> D-Glyceraldehyde 3-phosphate. D-Glyceraldehyde 3-phosphate <=> Glycerone phosphate (R01015, EC 5.3.1.1). Catalysed by triosephosphate isomerase (TIM): tpiA (KU306_11250).
2) D-Glyceraldehyde 3-phosphate <=> 3-Phospho-D-glyceroyl phosphate. D-Glyceraldehyde 3-phosphate + Orthophosphate + NAD+ <=> 3-Phospho-D-glyceroyl phosphate + NADH + H+ (R01061, EC 1.2.1.12, 1.2.1.59). Catalysed by glyceraldehyde 3-phosphate dehydrogenase (phosphorylating): gap (KU306_06995); glyceraldehyde-3-phosphate dehydrogenase (NAD(P)+) (phosphorylating): KU306_06975. Alternatively: D-Glyceraldehyde 3-phosphate + Orthophosphate + NADP+ <=> 3-Phospho-D-glyceroyl phosphate + NADPH + H+ (R01063, EC 1.2.1.59). Catalysed by glyceraldehyde-3-phosphate dehydrogenase (NAD(P)+) (phosphorylating): KU306_06975.
3) 3-Phospho-D-glyceroyl phosphate <=> 3-Phospho-D-glycerate. ATP + 3-Phospho-D-glycerate <=> ADP + 3-Phospho-D-glyceroyl phosphate (R01512, EC 2.7.2.3). Catalysed by phosphoglycerate kinase: KU306_06990.
4) 3-Phospho-D-glycerate <=> 2-Phospho-D-glycerate. 2-Phospho-D-glycerate <=> 3-Phospho-D-glycerate (R01518, EC 5.4.2.11, 5.4.2.12). Catalysed by 2,3-bisphosphoglycerate-dependent phosphoglycerate mutase: KU306_05195; 2,3-bisphosphoglycerate-independent phosphoglycerate mutase: gpmI (KU306_00765).
5) 2-Phospho-D-glycerate <=> Phosphoenolpyruvate. 2-Phospho-D-glycerate <=> Phosphoenolpyruvate + H2O (R00658, EC 4.2.1.11). Catalysed by enolase 1/2/3: eno (KU306_14680).
6) Phosphoenolpyruvate => Pyruvate. ATP + Pyruvate <=> ADP + Phosphoenolpyruvate (R00200, EC 2.7.1.40). Catalysed by pyruvate kinase: pyk (KU306_08580).

## Reaction sequence 3
1) D-Gluconic acid => 2-Dehydro-3-deoxy-D-gluconate. D-Gluconic acid <=> 2-Dehydro-3-deoxy-D-gluconate + H2O (R01538, EC 4.2.1.140). Catalysed by gluconate/galactonate dehydratase: KU306_12510.
2) 2-Dehydro-3-deoxy-D-gluconate => 2-Dehydro-3-deoxy-6-phospho-D-gluconate. ATP + 2-Dehydro-3-deoxy-D-gluconate <=> ADP + 2-Dehydro-3-deoxy-6-phospho-D-gluconate (R01541, EC 2.7.1.178, 2.7.1.45). Catalysed by 2-dehydro-3-deoxygluconokinase: KU306_07325, KU306_16145.
3) 2-Dehydro-3-deoxy-6-phospho-D-gluconate <=> D-Glyceraldehyde 3-phosphate + Pyruvate (R05605, EC 4.1.2.14, 4.1.2.55). Catalysed by 2-dehydro-3-deoxyphosphogluconate aldolase / (4S)-4-hydroxy-2-oxoglutarate aldolase: eda (KU306_09325), eda (KU306_16150).
4) D-Glyceraldehyde 3-phosphate <=> 3-Phospho-D-glyceroyl phosphate. Reaction R01061 (gap, KU306_06975), as in step 2 of reaction sequence 2. Alternatively: Reaction R01063 (KU306_06975), as in step 2 of reaction sequence 2.
5) 3-Phospho-D-glyceroyl phosphate <=> 3-Phospho-D-glycerate. Reaction R01512 (KU306_06990), as in step 3 of reaction sequence 2.

## Reaction sequence 4
1) Acetyl-CoA + Oxaloacetate <=> Citrate. Reaction R00351 (KU306_12505, KU306_06910), as in step 1 of reaction sequence 1.
2) Citrate => cis-Aconitate. Reaction R01325 (KU306_02750, KU306_07260), as in step 2 of reaction sequence 1.
3) cis-Aconitate => Isocitrate. Reaction R01900 (KU306_02750, KU306_07260), as in step 2 of reaction sequence 1.
4) Isocitrate => Glyoxylate. Isocitrate <=> Succinate + Glyoxylate (R00479, EC 4.1.3.1). Catalysed by isocitrate/methylisocitrate lyase: aceA (KU306_02600).
5) Acetyl-CoA + Glyoxylate => (S)-Malate. L-Malyl-CoA <=> Acetyl-CoA + Glyoxylate (R00473, EC 4.1.3.24). Catalysed by bifunctional (S)-malyl-CoA lyase/thioesterase: KU306_02605. Then: L-Malyl-CoA + H2O <=> (S)-Malate + CoA (R10612, EC 3.1.2.30). Catalysed by bifunctional (S)-malyl-CoA lyase/thioesterase: KU306_02605.
6) (S)-Malate <=> Oxaloacetate. Reaction R00342 (KU306_04620), as in step 10 of reaction sequence 1.

## Reaction sequence 5
1) Glycine + Lipoylprotein <=> [Protein]-S8-aminomethyldihydrolipoyllysine + CO2 (R03425, EC 1.4.4.2). Catalysed by glycine cleavage system P protein (glycine dehydrogenase) subunit 1: gcvPA (KU306_01065); glycine cleavage system P protein (glycine dehydrogenase) subunit 2: gcvPB (KU306_01070).
2) [Protein]-S8-aminomethyldihydrolipoyllysine + Tetrahydrofolate <=> Dihydrolipoylprotein + 5,10-Methylenetetrahydrofolate + Ammonia (R04125, EC 2.1.2.10). Catalysed by glycine cleavage system T protein (aminomethyltransferase): gcvT (KU306_01055), KU306_06580.
3) Dihydrolipoylprotein => Lipoylprotein. Dihydrolipoylprotein + NAD+ <=> Lipoylprotein + NADH + H+ (R03815, EC 1.8.1.4). Catalysed by dihydrolipoyl dehydrogenase: lpdA.
4) From the substrate of step 2: Glycine + Tetrahydrofolate => Ammonia + 5,10-Methylenetetrahydrofolate. Glycine + Tetrahydrofolate + NAD+ <=> 5,10-Methylenetetrahydrofolate + Ammonia + CO2 + NADH + H+ (R01221, EC 1.4.1.27). Catalysed by glycine cleavage system P protein (glycine dehydrogenase) subunit 1: gcvPA; glycine cleavage system P protein (glycine dehydrogenase) subunit 2: gcvPB; dihydrolipoyl dehydrogenase: lpdA; glycine cleavage system T protein (aminomethyltransferase): gcvT, KU306_06580; glycine cleavage system H protein: gcvH (KU306_01060).

## Reaction sequence 6
1) Propanoyl-CoA => (S)-Methylmalonyl-CoA. ATP + Propanoyl-CoA + HCO3- <=> ADP + Orthophosphate + (S)-Methylmalonyl-CoA (R01859, EC 6.4.1.3). Catalysed by acetyl-CoA/propionyl-CoA/long-chain acyl-CoA carboxylase, biotin carboxylase, biotin carboxyl carrier protein: KU306_00590; acetyl-CoA/propionyl-CoA carboxylase carboxyl transferase subunit: KU306_00480; acetyl-CoA/propionyl-CoA carboxylase, PccX subunit: KU306_00485.
2) (S)-Methylmalonyl-CoA => (R)-Methylmalonyl-CoA. (R)-Methylmalonyl-CoA <=> (S)-Methylmalonyl-CoA (R02765, EC 5.1.99.1). Catalysed by methylmalonyl-CoA/ethylmalonyl-CoA epimerase: mce (KU306_11680), KU306_18740.
3) (R)-Methylmalonyl-CoA <=> Succinyl-CoA (R00833, EC 5.4.99.2). Catalysed by methylmalonyl-CoA mutase, N-terminal domain: KU306_09090, KU306_11705; methylmalonyl-CoA mutase, C-terminal domain: KU306_08725.

## Reaction sequence 7
1) L-Serine => O-Acetyl-L-serine. L-Serine + Acetyl-CoA <=> O-Acetyl-L-serine + CoA (R00586, EC 2.3.1.30). Catalysed by serine O-acetyltransferase: KU306_02385.
2) O-Acetyl-L-serine + Hydrogen sulfide => L-Cysteine. O-Acetyl-L-serine + Hydrogen sulfide <=> L-Cysteine + Acetate (R00897, EC 2.5.1.47). Catalysed by cysteine synthase: KU306_12235, KU306_13350.

## Reaction sequence 8 (genes listed for only part of it)
1) Acetyl-CoA <=> Pyruvate. 2 Reduced ferredoxin + Acetyl-CoA + CO2 + 2 H+ <=> 2 Oxidized ferredoxin + Pyruvate + CoA (R01196, EC 1.2.7.1, 1.2.7.11). Catalysed by pyruvate ferredoxin oxidoreductase alpha subunit: KU306_11280; pyruvate ferredoxin oxidoreductase beta subunit: KU306_11275; 2-oxoglutarate/2-oxoacid ferredoxin oxidoreductase subunit alpha: KU306_09065; 2-oxoglutarate/2-oxoacid ferredoxin oxidoreductase subunit beta: KU306_09060.
2) Pyruvate => Phosphoenolpyruvate. ATP + Pyruvate + H2O <=> AMP + Phosphoenolpyruvate + Orthophosphate (R00199, EC 2.7.9.2). Catalysed by pyruvate, water dikinase: ppsA (KU306_08625).
3) Phosphoenolpyruvate => Oxaloacetate. Orthophosphate + Oxaloacetate <=> H2O + Phosphoenolpyruvate + CO2 (R00345, EC 4.1.1.31). Catalysed by phosphoenolpyruvate carboxylase: ppc (KU306_15565).
4) Oxaloacetate <=> (S)-Malate. Reaction R00342 (KU306_04620), as in step 10 of reaction sequence 1.
5) (S)-Malate <=> Fumarate. Reaction R01082 (KU306_14000), as in step 9 of reaction sequence 1.
6) Fumarate <=> Succinate. Reaction R02164 (KU306_14490, KU306_14485, sdhC, KU306_14480), as in step 8 of reaction sequence 1.
7) Succinate <=> Succinyl-CoA. Reaction R00405 (sucD, sucC), as in step 7 of reaction sequence 1.
8) Succinyl-CoA => Succinate semialdehyde. Reaction R09280. No gene is listed for this step.
9) Succinate semialdehyde <=> 4-Hydroxybutanoic acid. Reaction R09281. No gene is listed for this step.
10) 4-Hydroxybutanoic acid => 4-Hydroxybutyryl-CoA. Reaction R09279. No gene is listed for this step.
11) 4-Hydroxybutyryl-CoA <=> Crotonoyl-CoA. Reaction R10782. No gene is listed for this step.
12) Crotonoyl-CoA <=> (S)-3-Hydroxybutanoyl-CoA. (S)-3-Hydroxybutanoyl-CoA <=> Crotonoyl-CoA + H2O (R03026, EC 4.2.1.150, 4.2.1.17). Catalysed by short-chain-enoyl-CoA hydratase: KU306_11760; enoyl-CoA hydratase / 3-hydroxyacyl-CoA dehydrogenase: KU306_14455.
13) (S)-3-Hydroxybutanoyl-CoA <=> Acetoacetyl-CoA. (S)-3-Hydroxybutanoyl-CoA + NAD+ <=> Acetoacetyl-CoA + NADH + H+ (R01975, EC 1.1.1.35). Catalysed by enoyl-CoA hydratase / 3-hydroxyacyl-CoA dehydrogenase: KU306_14455.
14) Acetoacetyl-CoA <=> Acetyl-CoA. 2 Acetyl-CoA <=> CoA + Acetoacetyl-CoA (R00238, EC 2.3.1.16, 2.3.1.9). Catalysed by acetyl-CoA C-acetyltransferase: KU306_08750, KU306_09720, KU306_18760, KU306_18770.

## Reaction sequence 9 (genes listed for only part of it)
1) alpha-D-Glucose => alpha-D-Glucose 6-phosphate. ATP + alpha-D-Glucose <=> ADP + alpha-D-Glucose 6-phosphate (R01786, EC 2.7.1.2). Catalysed by glucokinase: KU306_06615.
2) alpha-D-Glucose 6-phosphate <=> D-Fructose 6-phosphate (R13199, EC 5.3.1.9). Catalysed by glucose-6-phosphate isomerase: KU306_02685.
3) D-Fructose 6-phosphate => D-Fructose 1,6-bisphosphate. Reaction R00756 or R05805. No gene is listed for this step.
4) D-Fructose 1,6-bisphosphate <=> Glycerone phosphate + D-Glyceraldehyde 3-phosphate (R01068, EC 4.1.2.13). Catalysed by fructose-bisphosphate aldolase, class II: KU306_12555; fructose-bisphosphate aldolase / 2-amino-3,7-dideoxy-D-threo-hept-6-ulosonate synthase: KU306_08485.
5) Glycerone phosphate <=> D-Glyceraldehyde 3-phosphate. Reaction R01015 (tpiA), as in step 1 of reaction sequence 2.
6) D-Glyceraldehyde 3-phosphate <=> 3-Phospho-D-glyceroyl phosphate. Reaction R01061 (gap, KU306_06975), as in step 2 of reaction sequence 2. Alternatively: Reaction R01063 (KU306_06975), as in step 2 of reaction sequence 2.
7) 3-Phospho-D-glyceroyl phosphate <=> 3-Phospho-D-glycerate. Reaction R01512 (KU306_06990), as in step 3 of reaction sequence 2.
8) 3-Phospho-D-glycerate <=> 2-Phospho-D-glycerate. Reaction R01518 (KU306_05195, gpmI), as in step 4 of reaction sequence 2.
9) 2-Phospho-D-glycerate <=> Phosphoenolpyruvate. Reaction R00658 (eno), as in step 5 of reaction sequence 2.
10) Phosphoenolpyruvate => Pyruvate. Reaction R00200 (pyk), as in step 6 of reaction sequence 2.

## Reaction sequence 10 (genes listed for only part of it)
1) CO2 + D-Ribulose 1,5-bisphosphate => 3-Phospho-D-glycerate. D-Ribulose 1,5-bisphosphate + CO2 + H2O <=> 2 3-Phospho-D-glycerate (R00024, EC 4.1.1.39). Catalysed by ribulose-bisphosphate carboxylase large chain: rbcL (KU306_09440).
2) 3-Phospho-D-glycerate <=> 3-Phospho-D-glyceroyl phosphate. Reaction R01512 (KU306_06990), as in step 3 of reaction sequence 2.
3) 3-Phospho-D-glyceroyl phosphate <=> D-Glyceraldehyde 3-phosphate. Reaction R01061 (gap, KU306_06975), as in step 2 of reaction sequence 2. Alternatively: Reaction R01063 (KU306_06975), as in step 2 of reaction sequence 2.
4) D-Glyceraldehyde 3-phosphate <=> Glycerone phosphate. Reaction R01015 (tpiA), as in step 1 of reaction sequence 2.
5) D-Glyceraldehyde 3-phosphate + Glycerone phosphate <=> D-Fructose 1,6-bisphosphate. Reaction R01068 (KU306_12555, KU306_08485), as in step 4 of reaction sequence 9.
6) D-Fructose 1,6-bisphosphate => D-Fructose 6-phosphate. D-Fructose 1,6-bisphosphate + H2O <=> D-Fructose 6-phosphate + Orthophosphate (R00762, EC 3.1.3.11). Catalysed by fructose-1,6-bisphosphatase I: KU306_12285.
7) D-Fructose 6-phosphate + D-Glyceraldehyde 3-phosphate <=> D-Erythrose 4-phosphate + D-Xylulose 5-phosphate. Reaction R01067. No gene is listed for this step.
8) D-Erythrose 4-phosphate + Glycerone phosphate => Sedoheptulose 1,7-bisphosphate. Sedoheptulose 1,7-bisphosphate <=> Glycerone phosphate + D-Erythrose 4-phosphate (R01829, EC 4.1.2.13). Catalysed by fructose-bisphosphate aldolase, class II: KU306_12555.
9) From the product of step 7: D-Erythrose 4-phosphate + D-Fructose 6-phosphate <=> Sedoheptulose 7-phosphate + D-Glyceraldehyde 3-phosphate. Reaction R08575. No gene is listed for this step.
10) From the product of step 8: Sedoheptulose 1,7-bisphosphate => Sedoheptulose 7-phosphate. Reaction R01845. No gene is listed for this step.
11) Sedoheptulose 7-phosphate + D-Glyceraldehyde 3-phosphate <=> D-Ribose 5-phosphate + D-Xylulose 5-phosphate. Reaction R01641. No gene is listed for this step.
12) D-Ribose 5-phosphate <=> D-Ribulose 5-phosphate (R01056, EC 5.3.1.6). Catalysed by ribose 5-phosphate isomerase A: rpiA (KU306_05600).
13) From the product of step 11: D-Xylulose 5-phosphate <=> D-Ribulose 5-phosphate. Reaction R01529. No gene is listed for this step.
14) D-Ribulose 5-phosphate => D-Ribulose 1,5-bisphosphate. Reaction R01523. No gene is listed for this step.

## Reaction sequence 11 (genes listed for only part of it)
1) Glycine => L-Serine. 5,10-Methylenetetrahydrofolate + Glycine + H2O <=> Tetrahydrofolate + L-Serine (R00945, EC 2.1.2.1). Catalysed by glycine hydroxymethyltransferase: KU306_14260.
2) L-Serine => Hydroxypyruvate. L-Serine + Glyoxylate <=> Hydroxypyruvate + Glycine (R00588, EC 2.6.1.45). Catalysed by alanine-glyoxylate transaminase / serine-glyoxylate transaminase / serine-pyruvate transaminase: KU306_15220.
3) Hydroxypyruvate => D-Glycerate. Reaction R01388. No gene is listed for this step.
4) D-Glycerate => 2-Phospho-D-glycerate. D-Glycerate + ATP <=> 2-Phospho-D-glycerate + ADP (R08572, EC 2.7.1.165). Catalysed by glycerate 2-kinase: KU306_12835.
5) 2-Phospho-D-glycerate <=> Phosphoenolpyruvate. Reaction R00658 (eno), as in step 5 of reaction sequence 2.
6) Phosphoenolpyruvate => Oxaloacetate. Reaction R00345 (ppc), as in step 3 of reaction sequence 8.
7) Oxaloacetate <=> (S)-Malate. Reaction R00342 (KU306_04620), as in step 10 of reaction sequence 1.
8) (S)-Malate => L-Malyl-CoA. Reaction R01256. No gene is listed for this step.
9) L-Malyl-CoA <=> Glyoxylate. Reaction R00473 (KU306_02605), as in step 5 of reaction sequence 4.
10) Glyoxylate => Glycine. Reaction R00588 (KU306_15220), as in step 2 of reaction sequence 11.

## Reaction sequence 12 (genes listed for only part of it)
1) beta-D-Glucose 6-phosphate => D-Glucono-1,5-lactone 6-phosphate. beta-D-Glucose 6-phosphate + NAD+ <=> D-Glucono-1,5-lactone 6-phosphate + NADH + H+ (R10907, EC 1.1.1.388). Catalysed by NAD+ dependent glucose-6-phosphate dehydrogenase: KU306_07145.
2) D-Glucono-1,5-lactone 6-phosphate => 6-Phospho-D-gluconate. Reaction R02035. No gene is listed for this step.
3) 6-Phospho-D-gluconate => D-Ribulose 5-phosphate. 6-Phospho-D-gluconate + NADP+ <=> D-Ribulose 5-phosphate + CO2 + NADPH + H+ (R01528, EC 1.1.1.44). Catalysed by 6-phosphogluconate dehydrogenase: gnd (KU306_03700). Alternatively: 6-Phospho-D-gluconate + NAD+ <=> D-Ribulose 5-phosphate + CO2 + NADH + H+ (R10221, EC 1.1.1.343). Catalysed by 6-phosphogluconate dehydrogenase: gnd.

## Reaction sequence 13 (genes listed for only part of it)
1) 3-Phospho-D-glycerate => 3-Phosphonooxypyruvate. 3-Phospho-D-glycerate + NAD+ <=> 3-Phosphonooxypyruvate + NADH + H+ (R01513, EC 1.1.1.95). Catalysed by D-3-phosphoglycerate dehydrogenase / 2-oxoglutarate reductase: serA (KU306_04380), KU306_07305.
2) 3-Phosphonooxypyruvate => O-Phospho-L-serine. Reaction R04173. No gene is listed for this step.
3) O-Phospho-L-serine => L-Serine. O-Phospho-L-serine + H2O <=> L-Serine + Orthophosphate (R00582, EC 3.1.3.3). Catalysed by phosphoserine phosphatase: serB (KU306_04375).

## Further reactions
- Acetyl-CoA => Malonyl-CoA. ATP + Acetyl-CoA + HCO3- <=> ADP + Orthophosphate + Malonyl-CoA (R00742, EC 6.4.1.2). Catalysed by acetyl-CoA/propionyl-CoA/long-chain acyl-CoA carboxylase, biotin carboxylase, biotin carboxyl carrier protein: KU306_00590; acetyl-CoA/propionyl-CoA carboxylase carboxyl transferase subunit: KU306_00480; acetyl-CoA/propionyl-CoA carboxylase, PccX subunit: KU306_00485.
- (2S)-Ethylmalonyl-CoA <=> (2R)-Ethylmalonyl-CoA (R09979, EC 5.1.99.1). Catalysed by methylmalonyl-CoA/ethylmalonyl-CoA epimerase: mce, KU306_18740.
- D-Ribulose 1,5-bisphosphate => 2-Phosphoglycolate + 3-Phospho-D-glycerate. D-Ribulose 1,5-bisphosphate + Oxygen <=> 3-Phospho-D-glycerate + 2-Phosphoglycolate (R03140, EC 4.1.1.39). Catalysed by ribulose-bisphosphate carboxylase large chain: rbcL.
- Glyoxylate + L-Glutamate => 2-Oxoglutarate + Glycine. Glycine + 2-Oxoglutarate <=> Glyoxylate + L-Glutamate (R00372, EC 2.6.1.44). Catalysed by alanine-glyoxylate transaminase / serine-glyoxylate transaminase / serine-pyruvate transaminase: KU306_15220.
- Glyoxylate => Glycine. L-Alanine + Glyoxylate <=> Pyruvate + Glycine (R00369, EC 2.6.1.44). Catalysed by alanine-glyoxylate transaminase / serine-glyoxylate transaminase / serine-pyruvate transaminase: KU306_15220.
- 5-Formyl-5,6,7,8-tetrahydromethanopterin <=> 5,10-Methenyltetrahydromethanopterin. 5,10-Methenyltetrahydromethanopterin + H2O <=> 5-Formyl-5,6,7,8-tetrahydromethanopterin + H+ (R03464, EC 3.5.4.27). Catalysed by methenyltetrahydromethanopterin cyclohydrolase: mch (KU306_00075).
- 5,10-Methylenetetrahydromethanopterin => 5-Methyl-5,6,7,8-tetrahydromethanopterin. 5,10-Methylenetetrahydromethanopterin + Reduced coenzyme F420 <=> 5-Methyl-5,6,7,8-tetrahydromethanopterin + Coenzyme F420 (R04464, EC 1.5.98.2). Catalysed by 5,10-methylenetetrahydromethanopterin reductase: KU306_02840.
- Acetate => Acetyl-CoA. ATP + Acetate + CoA <=> AMP + Diphosphate + Acetyl-CoA (R00235, EC 6.2.1.1). Catalysed by acetyl-CoA synthetase: KU306_07685, acs (KU306_09095), KU306_10855, KU306_12985, acs (KU306_17780), acs (KU306_17790).
- 10-Formyltetrahydrofolate => 5,10-Methenyltetrahydrofolate. 5,10-Methenyltetrahydrofolate + H2O <=> 10-Formyltetrahydrofolate + H+ (R01655, EC 3.5.4.9). Catalysed by methylenetetrahydrofolate dehydrogenase (NADP+) / methenyltetrahydrofolate cyclohydrolase: folD (KU306_14240).
- 5,10-Methenyltetrahydrofolate => 5,10-Methylenetetrahydrofolate. 5,10-Methylenetetrahydrofolate + NADP+ <=> 5,10-Methenyltetrahydrofolate + NADPH (R01220, EC 1.5.1.5). Catalysed by methylenetetrahydrofolate dehydrogenase (NADP+) / methenyltetrahydrofolate cyclohydrolase: folD.
- Oxaloacetate => Phosphoenolpyruvate. ATP + Oxaloacetate <=> ADP + Phosphoenolpyruvate + CO2 (R00341, EC 4.1.1.49). Catalysed by phosphoenolpyruvate carboxykinase (ATP): KU306_04965.
- (S)-Malate <=> Pyruvate + CO2. (S)-Malate + NADP+ <=> Pyruvate + CO2 + NADPH + H+ (R00216, EC 1.1.1.40). Catalysed by malate dehydrogenase (oxaloacetate-decarboxylating)(NADP+): KU306_00895, KU306_18645.
- D-Ribose 5-phosphate <=> 5-Phospho-alpha-D-ribose 1-diphosphate. ATP + D-Ribose 5-phosphate <=> AMP + 5-Phospho-alpha-D-ribose 1-diphosphate (R01049, EC 2.7.6.1). Catalysed by ribose-phosphate pyrophosphokinase: KU306_05825.
- 2-Oxoglutarate <=> L-Glutamate. L-Glutamate + NADP+ + H2O <=> 2-Oxoglutarate + Ammonia + NADPH + H+ (R00248, EC 1.4.1.3). Catalysed by glutamate dehydrogenase (NAD(P)+): KU306_07605, KU306_12315, KU306_12325.
- (Z)-But-2-ene-1,2,3-tricarboxylate <=> (2S,3R)-3-Hydroxybutane-1,2,3-tricarboxylate. (2S,3R)-3-Hydroxybutane-1,2,3-tricarboxylate <=> (Z)-But-2-ene-1,2,3-tricarboxylate + H2O (R04425, EC 4.2.1.99). Catalysed by aconitate hydratase A / 2-methylisocitrate dehydratase: KU306_02750, KU306_07260.
- D-Glyceraldehyde => D-Glycerate. D-Glyceraldehyde + H2O + Oxidized ferredoxin <=> D-Glycerate + H+ + Reduced ferredoxin (R08571, EC 1.2.7.5). Catalysed by aldehyde:ferredoxin oxidoreductase: KU306_02130, KU306_02975.
- Pyruvate => Acetyl-CoA. Pyruvate + CoA + NAD+ <=> Acetyl-CoA + CO2 + NADH + H+ (R00209, EC 1.2.1.104). Catalysed by pyruvate dehydrogenase E1 component subunit alpha: KU306_02000, pdhA (KU306_04325), pdhA (KU306_16225); pyruvate dehydrogenase E1 component subunit beta: KU306_04330, KU306_16220; dihydrolipoyl dehydrogenase: lpdA; pyruvate dehydrogenase E2 component (dihydrolipoyllysine-residue acetyltransferase): KU306_04335.
- (S)-3-Hydroxybutanoyl-CoA <=> Acetoacetyl-CoA. (S)-3-Hydroxybutanoyl-CoA + NADP+ <=> Acetoacetyl-CoA + NADPH + H+ (R01976, EC 1.1.1.157). Catalysed by 3-hydroxybutyryl-CoA dehydrogenase: KU306_12275, KU306_18775.
- 2-Oxoglutarate => Succinyl-CoA. 2-Oxoglutarate + CoA + NAD+ <=> Succinyl-CoA + CO2 + NADH + H+ (R08549, EC 1.2.1.105). Catalysed by dihydrolipoyl dehydrogenase: lpdA.
- alpha-D-Glucose 6-phosphate <=> beta-D-Fructose 6-phosphate (R02740, EC 5.3.1.9). Catalysed by glucose-6-phosphate isomerase: KU306_02685.
- L-Serine => Ammonia + Pyruvate. L-Serine <=> Pyruvate + Ammonia (R00220, EC 4.3.1.19). Catalysed by threonine dehydratase: ilvA (KU306_06905).

## Other genes on the map
- KU306_03150: glucose 1-dehydrogenase [K22969; EC 1.1.1.47]
- KU306_10095: glucose 1-dehydrogenase [K22969; EC 1.1.1.47]

Name of this pathway: Carbon metabolism - Haloferax larsenii
KEGG pathway hls01200
Class: Pathway map

Carbon metabolism is the most basic aspect of life. This map presents an overall view of central carbon metabolism, where the number of carbons is shown for each compound denoted by a circle, excluding a cofactor (CoA, CoM, THF, or THMPT) that is replaced by an asterisk. The map contains carbon utilization pathways of glycolysis (map00010), pentose phosphate pathway (map00030), and citrate cycle (map00020), and six known carbon fixation pathways (map00710 and map00720) as well as some pathways of methane metabolism (map00680). The six carbon fixation pathways are: (1) reductive pentose phosphate cycle (Calvin cycle) in plants and cyanobacteria that perform oxygenic photosynthesis, (2) reductive citrate cycle in photosynthetic green sulfur bacteria and some chemolithoautotrophs, (3) 3-hydroxypropionate bi-cycle in photosynthetic green nonsulfur bacteria, two variants of 4-hydroxybutyrate pathways in Crenarchaeota called (4) hydroxypropionate-hydroxybutyrate cycle and (5) dicarboxylate-hydroxybutyrate cycle, and (6) reductive acetyl-CoA pathway in methanogenic bacteria.

## Modules complete in this genome
- Cysteine biosynthesis, serine => cysteine (M00021)
- Citrate cycle, first carbon oxidation, oxaloacetate => 2-oxoglutarate (M00010)
- Citrate cycle, second carbon oxidation, 2-oxoglutarate => oxaloacetate (M00011)
- Glyoxylate cycle (M00012)
- Glycolysis, core module involving three-carbon compounds (M00002)
- PRPP biosynthesis, ribose-5P => PRPP (M00005)
- Citrate cycle (TCA cycle, Krebs cycle) (M00009)
- Propanoyl-CoA metabolism, propanoyl-CoA => succinyl-CoA (M00741)
- Glycine cleavage system (M00621)
- CAM (Crassulacean acid metabolism), dark (M00168)
- Pyruvate oxidation, pyruvate => acetyl-CoA (M00307)
- Semi-phosphorylative Entner-Doudoroff pathway, gluconate => glycerate-3P (M00308)
